Other glycan degradation - Selenomonas sp. oral taxon 478
KEGG pathway sele00511
Organism: Selenomonas sp. oral taxon 478 (Prokaryotes > Bacteria > other Bacillota > Selenomonas)
Genes are placed on KEGG's reference pathway by orthology. The organism may not use every step.
Class: Metabolism > Glycan biosynthesis and metabolism

Genes:
  ADJ74_06730: beta-galactosidase [K01190; EC 3.2.1.23]
